De Novo Triacylglycerol Biosynthesis TG(20:4(8Z,11Z,14Z,17Z)/18:2(9Z,12Z)/20:5(5Z,8Z,11Z,14Z,17Z)) (SMP0158098)

Organism: Bos taurus
Category: Metabolite Pathway / Metabolic
Propagated by homology from SMP0025964

Summary:
A triglyceride (TG, triacylglycerol, TAG, or triacylglyceride) is an ester derived from glycerol and three fatty acids. Triglycerides are the main constituents of body fat in humans and other animals, as well as vegetable fat. They are also present in the blood to enable the bidirectional transference of adipose fat and blood glucose from the liver, and are a major component of human skin oils. (Wikipedia) De novo biosynthesis of triglycerides is also known as the phosphatidic acid pathway, and it is mainly associated with the liver and adipose tissue. All membrane-localized enzymes are coloured dark green in the image. First, dihydroxyacetone phosphate (or glycerone phosphate) from glycolysis is used by the cytosolic enzyme glycerol-3-phosphate dehydrogenase [NAD(+)] to synthesize sn-glycerol 3-phosphate. Second, the mitochondrial outer membrane enzyme glycerol-3-phosphate acyltransferase esterifies an acyl-group to the sn-1 position of sn-glycerol 3-phosphate to form 1-acyl-sn-glycerol 3-phosphate (lysophosphatidic acid or LPA). The next three steps are localized to the endoplasmic reticulum membrane. The enzyme 1-acyl-sn-glycerol-3-phosphate acyltransferase converts LPA into phosphatidic acid (1,2-diacyl-sn-glycerol 3-phosphate) by esterifying an acyl-group to the sn-2 position of the glycerol backbone. Next, magnesium-dependent phosphatidate phosphatase catalyzes the conversion of phosphatidic acid into diacylglycerol. Last, the enzyme diacylglycerol O-acyltransferase synthesizes triacylglycerol from diacylglycerol and a fatty acyl-CoA.

Proteins:
Glycerol-3-phosphate dehydrogenase [NAD(+)], cytoplasmic (GPD1, Q5EA88)

Metabolites:
Coenzyme A; DG(20:4(8Z,11Z,14Z,17Z)/18:2(9Z,12Z)/0:0); Dihydroxyacetone phosphate; Eicosapentaenoyl-CoA; Eicosatetraenoyl-CoA; Glycerol 3-phosphate; Hydrogen Ion; Linoleoyl-CoA; LysoPA(20:4(8Z,11Z,14Z,17Z)/0:0); NAD; NADH; PA(20:4(8Z,11Z,14Z,17Z)/18:2(9Z,12Z)); Phosphate; TG(20:4(8Z,11Z,14Z,17Z)/18:2(9Z,12Z)/20:5(5Z,8Z,11Z,14Z,17Z)); Water

Reactions among these elements:
1. Dihydroxyacetone phosphate + NADH => Glycerol 3-phosphate + NAD; enzyme: Glycerol-3-phosphate dehydrogenase [NAD(+)], cytoplasmic (GPD1)
2. Eicosatetraenoyl-CoA + Glycerol 3-phosphate => Coenzyme A + LysoPA(20:4(8Z,11Z,14Z,17Z)/0:0); enzyme: Glycerol-3-phosphate acyltransferase (GNPAT)
3. LysoPA(20:4(8Z,11Z,14Z,17Z)/0:0) + Linoleoyl-CoA => Coenzyme A + PA(20:4(8Z,11Z,14Z,17Z)/18:2(9Z,12Z)); enzyme: 1-Acyl-sn-glycerol-3-phosphate acyltransferase
4. PA(20:4(8Z,11Z,14Z,17Z)/18:2(9Z,12Z)) + Water => DG(20:4(8Z,11Z,14Z,17Z)/18:2(9Z,12Z)/0:0) + Phosphate; enzyme: Phosphatidate phosphatase
5. DG(20:4(8Z,11Z,14Z,17Z)/18:2(9Z,12Z)/0:0) + Eicosapentaenoyl-CoA => TG(20:4(8Z,11Z,14Z,17Z)/18:2(9Z,12Z)/20:5(5Z,8Z,11Z,14Z,17Z)) + Coenzyme A; enzyme: Diacylglycerol O-acyltransferase

References:
PMID 16305752, PMID 16276094, PMID 11860120, PMID 19393038, PMID 11827942, PMID 12077321